One subsystem of rk_A_aegypti (natJimenez/eukaryo_methods), a genome-scale metabolic model of an organism or community that the file does not name: 8 reactions and 37 genes.
The model file names no subsystems; reactions are grouped by the subsystem or pathway that their identifiers have in BiGG, VMH, KEGG or MetaCyc, so a group may be only a fragment of its pathway.

1. L-aspartate 1-carboxy-lyase (beta-alanine-forming), EC 4.1.1.11, 4.1.1.15
   L-Aspartate <-> CO2 + beta-Alanine  (system)
   Genes: XP_001655801.1 or XP_001658435.2 or XP_021706761.1 or XP_001654195.2 or XP_021702682.1 or XP_021702681.1
   Note: Included by getKEGGModelForOrganism (using HMMs)

2. 3-aminopropanal:NAD+ oxidoreductase, EC 1.2.1.3, 1.2.1.5, 1.2.1.19
   H2O + NAD+ + 3-Aminopropanal <-> NADH + H+ + beta-Alanine  (system)
   Genes: XP_021699427.1 or XP_021699431.1 or XP_021699439.1 or XP_001655925.2 or XP_021699428.1 or XP_021699426.1 or XP_021699432.1 or XP_021699430.1 or XP_021699425.1 or XP_021699429.1 or XP_021699433.1 or XP_001655923.3 or XP_021699438.1 or XP_021699440.1 or XP_001655922.3 or XP_021699435.1 or XP_021699436.1 or XP_021699437.1 or XP_021699434.1 or XP_001655664.1 or XP_021712728.1 or XP_021706268.1 or XP_021706274.1
   Note: Included by getKEGGModelForOrganism (using HMMs)

3. beta-alanine:2-oxoglutarate aminotransferase, EC 2.6.1.19, 2.6.1.55, 2.6.1.120
   2-Oxoglutarate + beta-Alanine <-> L-Glutamate + 3-Oxopropanoate  (system)
   Genes: XP_021697848.1
   Note: Included by getKEGGModelForOrganism (using HMMs)

4. 3-Oxopropanoate:NAD+ oxidoreductase (decarboxylating, CoA-acetylating), EC 1.2.1.18, 1.2.1.27
   NAD+ + CoA + 3-Oxopropanoate <-> NADH + CO2 + Acetyl-CoA + H+  (system)
   Genes: XP_001652386.1
   Note: Included by getKEGGModelForOrganism (using HMMs)

5. 3-Oxopropanoate:NADP+ oxidoreductase (decarboxylating, CoA-acetylating), EC 1.2.1.18
   NADP+ + CoA + 3-Oxopropanoate <-> NADPH + CO2 + Acetyl-CoA + H+  (system)
   Genes: XP_001652386.1
   Note: Included by getKEGGModelForOrganism (using HMMs)

6. 3-hydroxypropanoate:NAD+ oxidoreductase, EC 1.1.1.59
   NAD+ + 3-Hydroxypropanoate <-> NADH + H+ + 3-Oxopropanoate  (system)
   Genes: XP_001664110.1
   Note: Included by getKEGGModelForOrganism (using HMMs)

7. MNXR190438, EC 3.1.2.4
   CoA + 3-Hydroxypropanoate <-> H2O + 3-Hydroxypropionyl-CoA  (system)
   Genes: XP_001660555.2 or XP_021711993.1
   Note: Included by getKEGGModelForOrganism (using HMMs)

8. 3-Hydroxypropionyl-CoA hydro-lyase, EC 4.2.1.17, 4.2.1.116, 4.2.1.-
   3-Hydroxypropionyl-CoA <-> H2O + Propenoyl-CoA  (system)
   Genes: XP_001654258.2 or XP_011493157.1 or XP_001648219.1
   Note: Included by getKEGGModelForOrganism (using HMMs)

Genes: XP_001655801.1, XP_001658435.2, XP_021706761.1, XP_001654195.2, XP_021702682.1, XP_021702681.1, XP_001652386.1, XP_021699427.1, XP_021699431.1, XP_021699439.1, XP_001655925.2, XP_021699428.1, XP_021699426.1, XP_021699432.1, XP_021699430.1, XP_021699425.1, XP_021699429.1, XP_021699433.1, XP_001655923.3, XP_021699438.1, XP_021699440.1, XP_001655922.3, XP_021699435.1, XP_021699436.1, XP_021699437.1, XP_021699434.1, XP_001655664.1, XP_021712728.1, XP_021706268.1, XP_021706274.1, XP_021697848.1, XP_001664110.1, XP_001654258.2, XP_011493157.1, XP_001648219.1, XP_001660555.2, XP_021711993.1

Subsystem: beta-Alanine metabolism